Cardiolipin Biosynthesis CL(20:4(5Z,8Z,11Z,14Z)/18:4(6Z,9Z,12Z,15Z)/20:3(11Z,14Z,17Z)/20:2(11Z,14Z)) (PW332424)

Organism: Mus musculus
Category: Metabolic
Propagated by homology from PW246133

Summary
Cardiolipin (CL) is an important component of the inner mitochondrial membrane where it constitutes about 20% of the total lipid composition. It is essential for the optimal function of numerous enzymes that are involved in mitochondrial energy metabolism (Wikipedia). Cardiolipin biosynthesis occurs mainly in the mitochondria, but there also exists an alternative synthesis route for CDP-diacylglycerol that takes place in the endoplasmic reticulum. This second route may supplement this pathway. All membrane-localized enzymes are coloured dark green in the image. First, dihydroxyacetone phosphate (or glycerone phosphate) from glycolysis is used by the cytosolic enzyme glycerol-3-phosphate dehydrogenase [NAD(+)] to synthesize sn-glycerol 3-phosphate. Second, the mitochondrial outer membrane enzyme glycerol-3-phosphate acyltransferase esterifies an acyl-group to the sn-1 position of sn-glycerol 3-phosphate to form 1-acyl-sn-glycerol 3-phosphate (lysophosphatidic acid or LPA). Third, the enzyme 1-acyl-sn-glycerol-3-phosphate acyltransferase converts LPA into phosphatidic acid (PA or 1,2-diacyl-sn-glycerol 3-phosphate) by esterifying an acyl-group to the sn-2 position of the glycerol backbone. PA is then transferred to the inner mitochondrial membrane to continue cardiolipin synthesis. Fourth, magnesium-dependent phosphatidate cytidylyltransferase catalyzes the conversion of PA into CDP-diacylglycerol. Fifth, CDP-diacylglycerol--glycerol-3-phosphate 3-phosphatidyltransferase synthesizes phosphatidylglycerophosphate (PGP). Sixth, phosphatidylglycerophosphatase and protein-tyrosine phosphatase dephosphorylates PGP to form phosphatidylglycerol (PG). Last, cardiolipin synthase catalyzes the synthesis of cardiolipin by transferring a phosphatidyl group from a second CDP-diacylglycerol to PG. It requires a divalent metal cation cofactor.

Proteins
Glycerol-3-phosphate dehydrogenase [NAD(+)], cytoplasmic (Gpd1, P13707); Glycerol-3-phosphate dehydrogenase [NAD(+)], cytoplasmic (Gpd1, Q5DTS5); 1-Acyl-sn-glycerol-3-phosphate acyltransferase epsilon (Agpat5, Q9D1E8); 1-acyl-sn-glycerol-3-phosphate acyltransferase epsilon (Agpat5, Q8CGN6); Phosphatidate cytidylyltransferase 2 (Cds2, Q99L43); Phosphatidate cytidylyltransferase 2 (Cds2, Q6NSU1); CDP-diacylglycerol--glycerol-3-phosphate 3-phosphatidyltransferase, mitochondrial (Pgs1, Q8BHF7); CDP-diacylglycerol--glycerol-3-phosphate 3-phosphatidyltransferase, mitochondrial (Pgs1, Q8R4R7); Phosphatidylglycerophosphatase and protein-tyrosine phosphatase 1 (Ptpmt1, Q66GT5); Phosphatidylglycerophosphatase and protein-tyrosine phosphatase 1 (Ptpmt1, Q9D622); Glycerol-3-phosphate acyltransferase; Cardiolipin synthase

Genes in the diagram
Gpam, Crls1

Metabolites
Arachidonyl-CoA; Coenzyme A; Cytidine monophosphate; Cytidine triphosphate; Dihydroxyacetone phosphate; Glycerol 3-phosphate; Hydrogen Ion; LysoPA(20:4(5Z,8Z,11Z,14Z)/0:0); NAD; NADH; PA(20:4(5Z,8Z,11Z,14Z)/18:4(6Z,9Z,12Z,15Z)); PG(16:0/16:0); Phosphate; Pyrophosphate; Stearidonoyl-CoA; Water

Reactions among these elements
1. Dihydroxyacetone phosphate + NADH => Glycerol 3-phosphate + NAD; enzyme: Glycerol-3-phosphate dehydrogenase [NAD(+)], cytoplasmic (Gpd1)
2. Arachidonyl-CoA + Glycerol 3-phosphate => Coenzyme A + LysoPA(20:4(5Z,8Z,11Z,14Z)/0:0); enzyme: Glycerol-3-phosphate acyltransferase (Gpam)